One subsystem of AGORA2 Klebsiella pneumoniae subsp pneumoniae ST258 490, a genome-scale metabolic model of Klebsiella pneumoniae subsp pneumoniae ST258 490, version 2.01: 3 reactions and 4 genes.
Reactions are grouped by the subsystem they have in other AGORA2 strains.

- ATP + Dimethylallyl diphosphate + proton <-> Isopentenyladenosine-5-triphosphate + Diphosphate in the cytoplasm. 2-Isopentenyl-diphosphate:ATP delta2-isopentenyltransferase, encoded by WP_002918371.1 or B333_RS0105415.
- O-Acetyl-L-serine + trans-Zeatin <-> Acetate + proton + Lupinate in the cytoplasm. O-Acetyl-L-serine acetate-lyase (adding N6-substituted adenine), encoded by WP_002895086.1 or WP_002909064.1.
- ADP + Dimethylallyl diphosphate + proton <-> Isopnetenyladenosine-5-diphosphate + Diphosphate in the cytoplasm. 2-Isopentenyl-diphosphate:ADP delta2-isopentenyltransferase, encoded by WP_002918371.1 or B333_RS0105415.

Genes: WP_002918371.1, B333_RS0105415, WP_002895086.1, WP_002909064.1

Subsystem: Zeatin biosynthesis